ecoli_k12_genome (kshitijtandon/fisabio-gapseq-workshop): glyoxylate cycle
Organism: an organism or community that the file does not name
13 reactions and 6 genes.

1. (S)-malate:NAD+ oxidoreductase (rxn00248_c0), EC 1.1.1.37
   NAD + L-Malate <=> H+ + NADH + Oxaloacetate  (cytosol)
   Genes: NP_417703.1
   KEGG R00342; MetaNetX MNXR101439

2. acetyl-CoA:oxaloacetate C-acetyltransferase (thioester-hydrolysing) (rxn00256_c0), EC 2.3.3.3, 2.3.3.16, 2.3.3.1, 4.1.3.7
   H2O + Acetyl-CoA + Oxaloacetate => H+ + CoA + Citrate  (cytosol)
   Genes: NP_414867.1 or NP_415248.1
   KEGG R00351; MetaNetX MNXR96920

3. citrate hydroxymutase (rxn00973_c0), EC 4.2.1.3, 4.2.1.4
   Citrate <=> Isocitrate  (cytosol)
   Genes: NP_415292.2
   KEGG R01324; MetaNetX MNXR95384

4. isocitrate glyoxylate-lyase (succinate-forming) (rxn00336_c0), EC 4.1.3.1
   Isocitrate <=> Glyoxalate + Succinate  (cytosol)
   Genes: NP_418439.1
   KEGG R00479; MetaNetX MNXR100789

5. isocitrate glyoxylate-lyase (succinate-forming) (rxn15045_c0), EC 4.1.3.1
   D-threo-Isocitric acid <=> Glyoxalate + Succinate  (cytosol)
   Genes: NP_418439.1

6. isocitrate glyoxylate-lyase (succinate-forming) (rxn15046_c0), EC 4.1.3.1
   D-erythro-Isocitric acid <=> Glyoxalate + Succinate  (cytosol)
   Genes: NP_418439.1

7. acetyl-CoA:glyoxylate C-acetyltransferase (thioester-hydrolysing, carboxymethyl-forming) (rxn00330_c0), EC 2.3.3.9, 4.1.3.2
   H2O + Glyoxalate + Acetyl-CoA => H+ + CoA + L-Malate  (cytosol)
   Genes: NP_417450.1
   KEGG R00472; MetaNetX MNXR101347

8. isocitrate hydro-lyase (cis-aconitate-forming) (rxn01388_c0), EC 4.2.1.3, 4.2.1.4
   Isocitrate <=> H2O + cis-Aconitate  (cytosol)
   Genes: NP_415292.2
   KEGG R01900; MetaNetX MNXR95387

9. citrate hydro-lyase (cis-aconitate-forming) (rxn00974_c0), EC 4.2.1.3, 4.2.1.4
   Citrate <=> H2O + cis-Aconitate  (cytosol)
   Genes: NP_415292.2
   KEGG R01325; MetaNetX MNXR95386

10. isocitrate hydro-lyase (cis-aconitate-forming) (rxn15280_c0), EC 4.2.1.3, 4.2.1.4
   D-threo-Isocitric acid <=> H2O + cis-Aconitate  (cytosol)
   Genes: NP_415292.2

11. isocitrate hydro-lyase (cis-aconitate-forming) (rxn15281_c0), EC 4.2.1.3, 4.2.1.4
   D-erythro-Isocitric acid <=> H2O + cis-Aconitate  (cytosol)
   Genes: NP_415292.2

12. citrate hydroxymutase (rxn15171_c0), EC 4.2.1.3, 4.2.1.4
   Citrate <=> D-threo-Isocitric acid  (cytosol)
   Genes: NP_415292.2

13. citrate hydroxymutase (rxn15172_c0), EC 4.2.1.3, 4.2.1.4
   Citrate <=> D-erythro-Isocitric acid  (cytosol)
   Genes: NP_415292.2